AGORA2 Staphylococcus aureus CA 347: Inositol phosphate metabolism
Organism: Staphylococcus aureus CA 347
3 reactions and 1 gene.

1. Myo-Inositol 1-Phosphatase, EC 3.1.3.25
   Water + 1D-myo-inositol 1-phosphate(2-) → myo-inositol + hydrogenphosphate  (cytosol)
   Genes: CA347_RS05260
   Rhea 27673; KEGG R01185; MetaNetX MNXR101570

2. Myo-Inositol 3-Phosphatase, EC 3.1.3.25
   Water + 1D-myo-inositol 3-phosphate(2-) → myo-inositol + hydrogenphosphate  (cytosol)
   Genes: CA347_RS05260
   Rhea 30742; KEGG R01187; MetaNetX MNXR101574

3. Myo-Inositol 4-Phosphatase, EC 3.1.3.25
   Water + 1D-myo-inositol 4-phosphate(2-) → myo-inositol + hydrogenphosphate  (cytosol)
   Genes: CA347_RS05260
   Rhea 30738; KEGG R01186; MetaNetX MNXR101579